One subsystem of GCA_003697165.2 (dienerlab/2026_strain_course), a genome-scale metabolic model of an organism or community that the file does not name: 4 reactions and 4 genes.

1. ATP:nicotinamide-nucleotide adenylyltransferase, EC 2.7.7.1
   ATP + Nicotinamide ribonucleotide <=> PPi + NAD  (cytosol)
   Genes: CP033092_2_3194 or CP033092_2_3782

2. Nicotinate-nucleotide:pyrophosphate phosphoribosyltransferase (carboxylating), EC 2.4.2.19
   H+ + PRPP + Quinolinate => PPi + CO2 + Nicotinate ribonucleotide  (cytosol)
   Genes: CP033092_2_3663

3. ATP:nicotinamide-nucleotide adenylyltransferase, EC 2.7.7.1
   ATP + Nicotinate ribonucleotide <=> PPi + Deamido-NAD  (cytosol)
   Genes: CP033092_2_3194 or CP033092_2_3782

4. deamido-NAD+:ammonia ligase (AMP-forming), EC 6.3.1.5
   NH3 + ATP + Deamido-NAD => PPi + 2 H+ + NAD + AMP  (cytosol)
   Genes: CP033092_2_2147

Genes: CP033092_2_3194, CP033092_2_3782, CP033092_2_2147, CP033092_2_3663

Subsystem: NAD biosynthesis from 2-amino-3-carboxymuconate semialdehyde